Pathway: Biosynthesis of vancomycin group antibiotics - Calothrix sp. PCC 7507
KEGG pathway calo01055
Organism: Calothrix sp. PCC 7507 (Prokaryotes > Bacteria > Cyanobacteriota > Calothrix)
The steps and any description are KEGG's general ones. This genome's genes are matched to them by orthology.
Class: Metabolism > Metabolism of terpenoids and polyketides

Reactions:
- dTDP-glucose => dTDP-4-oxo-6-deoxy-D-glucose. dTDP-glucose <=> dTDP-4-oxo-6-deoxy-D-glucose + H2O (R06513, EC 4.2.1.46). Catalysed by dTDP-glucose 4,6-dehydratase: Cal7507_2066.
- (S)-4-Hydroxymandelate => 4-Hydroxyphenylglyoxylate. (S)-4-Hydroxymandelate + Oxygen <=> 4-Hydroxyphenylglyoxylate + Hydrogen peroxide (R06633, EC 1.1.3.46). Catalysed by 4-hydroxymandelate oxidase: Cal7507_4047.
